Model Exported from COBRA Toolbox (emilpaulitz/PCM): genome-scale metabolic model of an organism or community that the file does not name
File Ath.ws_4.ecModel.tuned.xml in the GitHub repository emilpaulitz/PCM.
This file was generated using the exportModel function in RAVEN Toolbox 2 and OutputSBML in libSBML

The model has 3709 reactions, 1533 metabolites and 566 genes. Metabolites by compartment: chloroplast 1218, cytosol 105, chloroplastMembrane 101, plastoglobuli 96, outerChloroplastEnvelopeMembrane 12, thylakoidLumen 1.

Subsystems (reactions, genes):
- Lightreactions: 796, 101
- Reactions with no subsystem: 717, 566
- Water-water cycle: 491, 61
- lipid remodeling, cold stress: 305, 2
- SLIME pseudo reaction: 210, 0
- transport: 151, 9
- export: 80, 0
- Nucleotide metabolism: 75, 13
- 2-Oxocarboxylic acid metabolism: 75, 27
- Carotenoid metabolism: 71, 12
- fatty acid synthesis: 64, 21
- Calvin-Benson cycle: 63, 27
- porphyrin and chlorophyll metabolism: 61, 28
- Purine metabolism: 56, 25
- Pyrimidine metabolism: 56, 9
- terpenoid backbone biosynthesis: 52, 18
- Starch and sucrose metabolism: 51, 24
- Glycine, serine and threonine metabolism: 49, 22
- Cysteine and methionine metabolism: 48, 16
- Arginine and proline metabolism: 43, 22
- MetaCyc:Calvin-Benson-Bassham cycle: 43, 22
- Phenylalanine, tyrosine and tryptophan biosynthesis: 41, 19
- Alanine, aspartate and glutamate metabolism: 39, 17
- import: 38, 0
- Valine, leucine and isoleucine biosynthesis: 37, 15
- galactolipid synthesis, prokaryotic pathway: 37, 4
- Aminoacyl-tRNA biosynthesis: 31, 15
- MetaCyc:glycolysis I (from glucose 6-phosphate): 30, 18
- MetaCyc:phytyl diphosphate biosynthesis: 30, 10
- MetaCyc:Rubisco shunt: 29, 18
- MetaCyc:gluconeogenesis I: 29, 14
- MetaCyc:glycolysis II (from fructose 6-phosphate): 28, 17
- MetaCyc:glycolysis IV: 27, 16
- Ubiquinone and other terpenoid-quinone biosynthesis: 27, 11
- exchange: 26, 0
- Lysine biosynthesis: 26, 8
- Selenocompound metabolism: 23, 10
- Glycolysis / Gluconeogenesis: 23, 12
- photorespiration: 22, 11
- MetaCyc:geranylgeranyl diphosphate biosynthesis: 22, 10
- MetaCyc:plaunotol biosynthesis: 22, 10
- Pyruvate metabolism: 22, 8
- Oxidative phosphate pentose cycle: 22, 10
- Thiamine metabolism: 21, 5
- pseudo reaction: 20, 0
- MetaCyc:pyrimidine deoxyribonucleotides de novo biosynthesis I: 20, 3
- MetaCyc:L-arginine biosynthesis II (acetyl cycle): 19, 12
- MetaCyc:sucrose biosynthesis I (from photosynthesis): 19, 9
- starch synthesis: 17, 9
- galactolipid synthesis, eukaryotic pathway: 16, 3
- starch degradation: 16, 9
- Nitrogen metabolism: 16, 8
- Riboflavin metabolism: 16, 5
- Plastoquinone biosynthesis: 16, 10
- Shikimate Pathway: 16, 8
- MetaCyc:photorespiration I: 15, 9
- MetaCyc:photorespiration III: 15, 9
- Histidine metabolism: 15, 8
- MetaCyc:L-histidine biosynthesis: 15, 8
- MetaCyc:methylerythritol phosphate pathway II: 14, 7
- MetaCyc:L-lysine biosynthesis VI: 14, 9
- Strigol biosynthesis: 14, 4
- Glyoxylate and dicarboxylate metabolism: 13, 5
- Nicotinate and nicotinamide metabolism: 13, 2
- MetaCyc:L-ornithine biosynthesis I: 13, 6
- MetaCyc:L-tryptophan biosynthesis: 13, 10
- Fructose and mannose metabolism: 13, 5
- Pantothenate and CoA biosynthesis: 13, 6
- MetaCyc:pyrimidine deoxyribonucleotide phosphorylation: 13, 3
- Phylloquinone biosynthesis: 13, 2
- MetaCyc:starch biosynthesis: 12, 7
- Vitamin B6 metabolism: 12, 3
- MetaCyc:L-citrulline biosynthesis: 12, 6
- Galactose metabolism: 12, 1
- MetaCyc:L-leucine biosynthesis: 12, 8
- MetaCyc:vitamin E biosynthesis (tocopherols): 12, 5
- MetaCyc:methylerythritol phosphate pathway I: 11, 6
- MetaCyc:L-serine biosynthesis I: 11, 6
- MetaCyc:L-tyrosine degradation I: 11, 6
- MetaCyc:2-carboxy-1,4-naphthoquinol biosynthesis: 11, 4
- MetaCyc:vitamin E biosynthesis (tocotrienols): 11, 3
- Pentose phosphate pathway: 10, 4
- MetaCyc:L-phenylalanine biosynthesis II: 10, 7
- MetaCyc:D-galactose degradation I (Leloir pathway): 10, 2
- MetaCyc:sucrose biosynthesis II: 10, 3
- Glutathione metabolism: 10, 7
- MetaCyc:stachyose degradation: 10, 2
- Sulfur metabolism: 10, 5
- MetaCyc:3-(4-hydroxyphenyl)pyruvate biosynthesis: 10, 5
- THF biosynthesis: 10, 5
- MetaCyc:1,4-dihydroxy-2-naphthoate biosynthesis II (plants): 10, 3
- MetaCyc:pyrimidine deoxyribonucleotides de novo biosynthesis II: 10, 3
- ABA precursors: 10, 3
- MetaCyc:heme b biosynthesis I (aerobic): 9, 7
- MetaCyc:5-aminoimidazole ribonucleotide biosynthesis I: 9, 6
- MetaCyc:L-valine biosynthesis: 9, 4
- MetaCyc:TCA cycle variation V (plant): 9, 2
- MetaCyc:urea cycle: 9, 6
- C5-Branched dibasic acid metabolism: 9, 3
- MetaCyc:chorismate biosynthesis from 3-dehydroquinate: 9, 4
- terpenoid backbone biosynthesis, MEP/DOXP pathway: 8, 3
- MetaCyc:trans, trans-farnesyl diphosphate biosynthesis: 8, 8
- MetaCyc:sucrose degradation II (sucrose synthase): 8, 3
- MetaCyc:inosine-5'-phosphate biosynthesis II: 8, 5
- MetaCyc:pyridoxal 5'-phosphate salvage II (plants): 8, 2
- MetaCyc:TCA cycle II (plants and fungi): 8, 2
- MetaCyc:pentose phosphate pathway (non-oxidative branch) I: 8, 4
- MetaCyc:L-phenylalanine biosynthesis III (cytosolic, plants): 8, 4
- MetaCyc:serotonin and melatonin biosynthesis II: 8, 2
- cytokinin biosynthesis: 8, 1
- chlorophyll degradation: 8, 3
- IMP synthesis: 7, 7
- MetaCyc:jasmonic acid biosynthesis: 7, 7
- oxylipin metabolism: 7, 7
- MetaCyc:assimilatory sulfate reduction II: 7, 7
- sulfur assimilation: 7, 7
- MetaCyc:assimilatory sulfate reduction IV: 7, 7
- pyruvate decarboxylation: 7, 5
- phosphatidylglycerol synthesis, chloroplast: 7, 7
- MetaCyc:polyisoprenoid biosynthesis: 7, 8
- MetaCyc:flavin biosynthesis I (bacteria and plants): 7, 4
- MetaCyc:pyridoxal 5'-phosphate salvage I: 7, 2
- Porphyrin metabolism: 7, 5
- MetaCyc:L-tyrosine biosynthesis II: 7, 4
- MetaCyc:GDP-mannose biosynthesis: 7, 1
- MetaCyc:3-dehydroquinate biosynthesis I: 7, 4
- MetaCyc:sulfate activation for sulfonation: 6, 6
- MetaCyc:L-arginine biosynthesis I (via L-ornithine): 6, 5
- MetaCyc:3,8-divinyl-chlorophyllide a biosynthesis I (aerobic, light-dependent): 6, 6
- MetaCyc:UDP-alpha-D-glucose biosynthesis: 6, 2
- MetaCyc:tetrapyrrole biosynthesis I (from glutamate): 6, 5
- MetaCyc:NAD de novo biosynthesis I: 6, 2
- MetaCyc:nitrogen remobilization from senescing leaves: 6, 4
- MetaCyc:pyrimidine ribonucleotides interconversion: 6, 2
- MetaCyc:guanosine ribonucleotides de novo biosynthesis: 6, 2
- MetaCyc:L-homoserine biosynthesis: 6, 4
- MetaCyc:D-galactose detoxification: 6, 1
- MetaCyc:L-Ndelta-acetylornithine biosynthesis: 6, 1
- MetaCyc:L-arginine degradation VI (arginase 2 pathway): 6, 1
- glycerolipid metabolism: 6, 2
- Inositol phosphate metabolism: 6, 3
- Glucosinolate biosynthesis: 6, 1
- Valine, leucine and isoleucine degradation: 6, 1
- MetaCyc:L-citrulline degradation: 6, 3
- Diterpenoid biosynthesis: 6, 2
- MetaCyc:neoxanthin biosynthesis: 6, 2
- MetaCyc:5-deoxystrigol biosynthesis: 6, 3
- MetaCyc:pentose phosphate pathway (oxidative branch) I: 5, 5
- MetaCyc:Inorganic Nitrogen Assimilation: 5, 4
- MetaCyc:adenosine ribonucleotides de novo biosynthesis: 5, 4
- MetaCyc:NAD(P)/NADPH interconversion: 5, 1
- diacylglycerol synthesis, chloroplast: 5, 1
- MetaCyc:glucose and glucose-1-phosphate degradation: 5, 1
- MetaCyc:NAD salvage (plants): 5, 1
- Butanoate metabolism: 5, 0
- MetaCyc:glyoxylate cycle: 5, 2
- MetaCyc:pyrimidine ribonucleosides salvage I: 5, 2
- MetaCyc:thiamine diphosphate biosynthesis IV (eukaryotes): 5, 1
- MetaCyc:uracil degradation I (reductive): 5, 1
- Salicylic acid biosynthesis: 5, 2
- MetaCyc:phylloquinol biosynthesis: 5, 3
- MetaCyc:ornithine-citrulline shuttle: 4, 4
- lysine synthesis: 4, 4
- HCN detoxification: 4, 0
- sulfolipid synthesis, prokaryotic pathway: 4, 4
- MetaCyc:ammonia assimilation cycle II: 4, 4
- MetaCyc:glutamate-glutamine shuttle: 4, 4
- MetaCyc:L-methionine biosynthesis II: 4, 2
- MetaCyc:GDP-alpha-D-glucose biosynthesis: 4, 1
- MetaCyc:dTDP-beta-L-rhamnose biosynthesis: 4, 1
- glycerophospholipid metabolism: 4, 0
- MetaCyc:reactive oxygen species degradation: 4, 2
- MetaCyc:L-glutamine degradation I: 4, 4
- MetaCyc:NAD salvage pathway V (PNC V cycle): 4, 0
- MetaCyc:L-glutamate degradation IV: 4, 0
- MetaCyc:malate-oxaloacetate shuttle II: 4, 2
- MetaCyc:L-aspartate biosynthesis: 4, 2
- MetaCyc:L-aspartate degradation I: 4, 2
- Cyanoamino acid metabolism: 4, 0
- MetaCyc:gamma-glutamyl cycle (plant pathway): 4, 4
- MetaCyc:L-arginine degradation I (arginase pathway): 4, 1
- MetaCyc:L-proline biosynthesis III (from L-ornithine): 4, 0
- MetaCyc:L-phenylalanine degradation III: 4, 2
- MetaCyc:pyrimidine salvage pathway: 4, 3
- MetaCyc:mevalonate pathway I (eukaryotes and bacteria): 4, 2
- MetaCyc:purine deoxyribonucleosides salvage: 4, 4
- MetaCyc:homocysteine and cysteine interconversion: 4, 0
- MetaCyc:salicylate biosynthesis I: 4, 2
- MetaCyc:salicylate biosynthesis II: 4, 2
- MetaCyc:L-isoleucine biosynthesis I (from threonine): 4, 3
- MetaCyc:selenate reduction: 4, 4
- MetaCyc:zeaxanthin biosynthesis: 4, 2
- MetaCyc:thiazole component of thiamine diphosphate biosynthesis III: 4, 1
- 5'-Deoxyadenosine salvage: 4, 1
- PRPP synthesis: 4, 4
- Redox cofactors: 3, 2
- sulfolipid synthesis, eukaryotic pathway: 3, 3
- MetaCyc:L-threonine biosynthesis: 3, 3
- MetaCyc:alpha-linolenate metabolites biosynthesis: 3, 3
- MetaCyc:traumatin and (Z)-3-hexen-1-yl acetate biosynthesis: 3, 3
- pyrophosphate recycling: 3, 2
- MetaCyc:superoxide radicals degradation: 3, 1
- MetaCyc:L-glutamate biosynthesis V: 3, 3
- MetaCyc:UTP and CTP de novo biosynthesis: 3, 2
- MetaCyc:S-adenosyl-L-methionine salvage II: 3, 1
- MetaCyc:adenosine nucleotides degradation I: 3, 0
- MetaCyc:CMP phosphorylation: 3, 1
- MetaCyc:putrescine biosynthesis I: 3, 3
- MetaCyc:4-aminobutanoate degradation I: 3, 0
- Biosynthesis of various nucleotide sugars: 3, 1
- MetaCyc:pseudouridine degradation: 3, 0
- MetaCyc:myo-inositol biosynthesis: 3, 2
- MetaCyc:cyanide detoxification I: 3, 0
- MetaCyc:4-aminobenzoate biosynthesis I: 3, 5
- MetaCyc:tetrahydrofolate biosynthesis II: 3, 5
- MetaCyc:guanosine deoxyribonucleotides de novo biosynthesis I: 3, 3
- MetaCyc:4-amino-2-methyl-5-diphosphomethylpyrimidine biosynthesis I: 3, 1
- MetaCyc:trans-zeatin biosynthesis: 3, 1
- MetaCyc:trans-lycopene biosynthesis II (oxygenic phototrophs and green sulfur bacteria): 3, 2
- CDP-diacylglycerol synthesis, chloroplast: 2, 2
- lysophosphatidic acid synthesis, chloroplast: 2, 1
- MetaCyc:ammonia assimilation cycle I: 2, 2
- phosphatidic acid synthesis, chloroplast: 2, 0
- NAD synthesis: 2, 1
- Ascorbate and aldarate metabolism: 2, 1
- MetaCyc:glutathione-peroxide redox reactions: 2, 2
- MetaCyc:L-methionine degradation I (to L-homocysteine): 2, 0
- MetaCyc:adenine and adenosine salvage II: 2, 1
- Benzoate degradation: 2, 0
- Degradation of aromatic compounds: 2, 0
- Dioxin degradation: 2, 0
- Xylene degradation: 2, 0
- MetaCyc:ethanol degradation II: 2, 1
- MetaCyc:L-alanine degradation II (to D-lactate): 2, 1
- MetaCyc:L-glutamate degradation I: 2, 1
- MetaCyc:malate-oxaloacetate shuttle I: 2, 1
- MetaCyc:glutathione biosynthesis: 2, 2
- MetaCyc:UTP and CTP dephosphorylation I: 2, 0
- MetaCyc:putrescine biosynthesis III: 2, 1
- MetaCyc:putrescine biosynthesis II: 2, 2
- MetaCyc:L-serine biosynthesis II: 2, 0
- MetaCyc:L-ornithine biosynthesis II: 2, 0
- MetaCyc:glycine biosynthesis: 2, 0
- MetaCyc:D-mannose degradation I: 2, 0
- MetaCyc:mannitol biosynthesis: 2, 0
- MetaCyc:mannitol degradation II: 2, 0
- MetaCyc:trehalose biosynthesis I: 2, 0
- MetaCyc:glycerol degradation I: 2, 0
- MetaCyc:gamma-glutamyl cycle: 2, 2
- MetaCyc:glutathione degradation: 2, 2
- MetaCyc:pyrimidine nucleobases salvage I: 2, 1
- MetaCyc:L-leucine degradation I: 2, 1
- MetaCyc:photosynthesis light reactions I (plastocyanin): 2, 2
- MetaCyc:L-valine degradation I: 2, 1
- Fatty acid metabolism: 2, 1
- Monoterpenoid biosynthesis: 2, 1
- MetaCyc:ent-kaurene biosynthesis I: 2, 2
- MetaCyc:pyrimidine deoxyribonucleosides salvage: 2, 0
- MetaCyc:L-isoleucine degradation I: 2, 1
- MetaCyc:methylglyoxal degradation I: 2, 1
- MetaCyc:methylglyoxal degradation VIII: 2, 1
- MetaCyc:glycine betaine biosynthesis III (plants): 2, 1
- MetaCyc:UDP-N-acetyl-D-glucosamine biosynthesis II: 2, 1
- MetaCyc:sucrose degradation III (sucrose invertase): 2, 1
- Tryptophan metabolism: 2, 2
- MetaCyc:gallate biosynthesis: 2, 1
- MetaCyc:L-proline biosynthesis I (from L-glutamate): 2, 0
- MetaCyc:L-proline degradation I: 2, 0
- MetaCyc:hydroxymethylpyrimidine salvage: 2, 1
- MetaCyc:cyanide degradation: 2, 0
- MetaCyc:seleno-amino acid biosynthesis (plants): 2, 2
- MetaCyc:phytochromobilin biosynthesis: 2, 1
- MetaCyc:beta-carotene biosynthesis: 2, 0
- MetaCyc:violaxanthin, antheraxanthin and zeaxanthin interconversion: 2, 1
- MetaCyc:abscisic acid biosynthesis: 2, 1
- MetaCyc:alpha-carotene biosynthesis: 2, 1
- MetaCyc:1D-myo-inositol hexakisphosphate biosynthesis III (Spirodela polyrrhiza): 2, 0
- MetaCyc:nonaprenyl diphosphate biosynthesis II: 2, 2
- MetaCyc:ascorbate glutathione cycle: 2, 2
- MetaCyc:CO2 fixation into oxaloacetate (anaplerotic): 2, 1
- MetaCyc:cyanate degradation: 2, 1
- MetaCyc:D-serine degradation: 2, 0
- MetaCyc:UDP-alpha-D-galactose biosynthesis: 2, 1
- UDP-galactose synthesis: 2, 1
- MetaCyc:UMP biosynthesis I: 1, 2
- UMP synthesis: 1, 2
- MetaCyc:geranyl diphosphate biosynthesis: 1, 0
- THF recycling: 1, 0
- MetaCyc:L-glutamine biosynthesis I: 1, 1
- glutamine synthesis: 1, 1
- lipid remodeling, heat shock stress: 1, 0
- MetaCyc:NADP biosynthesis: 1, 1
- NADP synthesis: 1, 1
- MetaCyc:nitrate reduction II (assimilatory): 1, 1
- nitrate assimilation: 1, 1
- phosphatidylglycerophosphate synthesis, chloroplast: 1, 1
- MetaCyc:L-glutamate biosynthesis IV: 1, 1
- MetaCyc:NADH repair (eukaryotes): 1, 1
- MetaCyc:urea degradation II: 1, 0
- MetaCyc:S-adenosyl-L-methionine biosynthesis: 1, 0
- MetaCyc:ethene biosynthesis I (plants): 1, 0
- MetaCyc:adenine and adenosine salvage VI: 1, 0
- MetaCyc:glycine degradation: 1, 1
- Propanoate metabolism: 1, 0
- MetaCyc:S-methyl-5-thio-alpha-D-ribose 1-phosphate degradation I: 1, 1
- MetaCyc:acetyl-CoA biosynthesis from citrate: 1, 0
- MetaCyc:L-asparagine degradation I: 1, 0
- MetaCyc:sulfite oxidation IV (sulfite oxidase): 1, 0
- MetaCyc:L-asparagine biosynthesis I: 1, 0
- MetaCyc:4-aminobutanoate degradation IV: 1, 0
- Tyrosine metabolism: 1, 0
- MetaCyc:glycerol-3-phosphate shuttle: 1, 0
- MetaCyc:GDP-L-fucose biosynthesis I (from GDP-D-mannose): 1, 1
- MetaCyc:L-cysteine biosynthesis I: 1, 1
- MetaCyc:adenosine deoxyribonucleotides de novo biosynthesis I: 1, 1
- MetaCyc:guanosine nucleotides degradation I: 1, 0
- MetaCyc:guanosine nucleotides degradation II: 1, 0
- MetaCyc:guanine and guanosine salvage III: 1, 0
- MetaCyc:pyrimidine ribonucleosides salvage II: 1, 0
- MetaCyc:monoterpene biosynthesis: 1, 0
- MetaCyc:pyrimidine deoxyribonucleotides dephosphorylation: 1, 0
- MetaCyc:plastoquinol-9 biosynthesis I: 1, 1
- MetaCyc:lutein biosynthesis: 1, 0
- Carotenoid biosynthesis: 1, 1
- MetaCyc:hexaprenyl diphosphate biosynthesis: 1, 0
- MetaCyc:heptaprenyl diphosphate biosynthesis: 1, 0
- MetaCyc:octaprenyl diphosphate biosynthesis: 1, 0
- MetaCyc:nonaprenyl diphosphate biosynthesis I: 1, 0
- MetaCyc:NADPH repair (eukaryotes): 1, 1
- ADN salvage: 1, 1
- MetaCyc:sulfoquinovosyl diacylglycerol biosynthesis: 1, 1
- Exchange and demand reactions: 1, 0

Biomass reaction BiomassRxn (biomass): 5 H2O, water + 10 Adenosine 5-triphosphate + 6 Nicotinamide adenine dinucleotide phosphate - reduced + 2.5 O2, oxygen + Glucose + 5 H+, proton + Lipid + Nicotinamide adenine dinucleotide + Nucleotides lump metabolite + Secondary metabolites and precursors prod. in chloroplast + Pigments + Proteins + Starch, X+5 glucose units => 5 Nicotinamide adenine dinucleotide phosphate + 10 Adenosine 5-diphosphate + 10 Orthophosphate

Biomass reaction PigmentPool (biomass): 0.1305 beta-Carotene + [PR010401] Chlorophyll_a + 0.3212 [PR010401] Chlorophyll_b + 0.1 (3Z)-Phytochromobilin + 0.0112 Zeaxanthin + 0.0112 Antheraxanthin + 0.1497 Lutein + 0.0596 neoxanthin + 0.0112 Violaxanthin + 0.1 epsilon-Carotene + 0.1 7,8-Dihydro-beta-carotene => Pigments